Results_151006_Aerobic_0.25_iMM904_NADcorrected_1127_FTHFLm_g_m_n_c (tlawrence3/Tasmanian-Devil): Methylglyoxal Metabolism
Organism: Saccharomyces cerevisiae S288C
4 reactions and 4 genes.
The model file names no subsystems; reactions are grouped by the subsystem or pathway that their identifiers have in BiGG, VMH, KEGG or MetaCyc, so a group may be only a fragment of its pathway.

reaction | equation | compartment | EC | gene rule | PMID
R_MGSA: Methylglyoxal synthase | Dihydroxyacetone_phosphate -> Methylglyoxal | cytosol | 4.2.3.3 | - | -
R_LALDO3: L-Lactaldehyde:NADP+ 1-oxidoreductase | Methylglyoxal -> L_Lactaldehyde | cytosol | 1.1.1.283, 1.2.1.49 | GRE2 [YOL151W] or GRE3 [YHR104W] | -
R_LGTHL: Lactoylglutathione lyase | Reduced_glutathione + Methylglyoxal -> R S Lactoylglutathione | cytosol | 4.4.1.5 | GLO1 [YML004C] | -
R_GLYOX: Hydroxyacylglutathione hydrolase | R S Lactoylglutathione -> Reduced_glutathione + D_Lactate | cytosol | 3.1.2.6 | GLO2 [YDR272W] | -

Genes: GLO2, GRE2, GRE3, GLO1